modelKMX_PHO (edkerk/pcSecYeastSpecies): genome-scale metabolic model of an organism or community that the file does not name
File modelKMX_PHO.mat in the GitHub repository edkerk/pcSecYeastSpecies.

The model has 49510 reactions, 28923 metabolites and 996 genes. Metabolites by compartment: cytoplasm 17611, endoplasmic reticulum 6979, Golgi 2155, mitochondrion 767, nucleus 583, cell envelope 276, extracellular 204, endoplasmic reticulum membrane 100, unstated 74, mitochondrial membrane 53, peroxisome 49, vacuole 30, vacuolar membrane 22, Golgi membrane 11, lipid particle 9.
The model file names no subsystems; reactions are grouped by the subsystem or pathway that their identifiers have in BiGG, VMH, KEGG or MetaCyc, so a group may be only a fragment of its pathway.

Subsystems (reactions, genes):
- Transport: 21476, 269
- Reactions with no subsystem: 17128, 738
- Exchange and demand reactions: 10906, 0

Biomass reaction biomass pseudoreaction: 10 ATP [cytoplasm] + 1e-06 coenzyme A [cytoplasm] + 10 H2O [cytoplasm] + 1e-06 NAD [cytoplasm] + 1e-06 NADP(+) [cytoplasm] + 1e-06 glutathione [cytoplasm] + 1e-06 THF [cytoplasm] + 1e-06 FAD [cytoplasm] + 0.02 sulphate [cytoplasm] + 1e-06 3,5-cyclic AMP [cytoplasm] + 1e-06 TTP [cytoplasm] + 0.00099 riboflavin [cytoplasm] + 1e-06 ferroheme b [mitochondrion] + 0.152999 protein [cytoplasm] + 0.407 carbohydrate [cytoplasm] + 0.02949 lipid [cytoplasm] + 0.063 RNA [cytoplasm] + 0.039568 DNA [cytoplasm] => 10 ADP [cytoplasm] + 10 phosphate [cytoplasm] + biomass [extracellular]